Pathway: Pyruvate metabolism - Lysinibacillus sp. OF-1
KEGG pathway lyo00620
Organism: Lysinibacillus sp. OF-1 (Prokaryotes > Bacteria > Bacilli > Lysinibacillus)
Genes are placed on KEGG's reference pathway by orthology. The organism may not use every step.
Only part of this genome's gene assignments is listed here.
Class: Metabolism > Carbohydrate metabolism

Reactions:
- Pyruvate + Thiamin diphosphate => 2-(alpha-Hydroxyethyl)thiamine diphosphate. Pyruvate + Thiamin diphosphate <=> 2-(alpha-Hydroxyethyl)thiamine diphosphate + CO2 (R00014, EC 1.2.4.1). Catalysed by pyruvate dehydrogenase E1 component subunit alpha: pdhA (NV349_04205).
- 2-(alpha-Hydroxyethyl)thiamine diphosphate + Enzyme N6-(lipoyl)lysine <=> [Dihydrolipoyllysine-residue acetyltransferase] S-acetyldihydrolipoyllysine + Thiamin diphosphate (R03270, EC 1.2.4.1). Catalysed by pyruvate dehydrogenase E1 component subunit alpha: pdhA.
- Enzyme N6-(dihydrolipoyl)lysine <=> Enzyme N6-(lipoyl)lysine. Enzyme N6-(dihydrolipoyl)lysine + NAD+ <=> Enzyme N6-(lipoyl)lysine + NADH + H+ (R07618, EC 1.8.1.4). Catalysed by dihydrolipoyl dehydrogenase: lpdA (NV349_03835), lpdA (NV349_04220), lpdA (NV349_13700).
- Oxaloacetate <=> (S)-Malate. (S)-Malate + NAD+ <=> Oxaloacetate + NADH + H+ (R00342, EC 1.1.1.37). Catalysed by malate dehydrogenase: mdh (NV349_07810), mdh (NV349_16920).
- Phosphoenolpyruvate => Pyruvate. ATP + Pyruvate <=> ADP + Phosphoenolpyruvate (R00200, EC 2.7.1.40). Catalysed by pyruvate kinase: pyk (NV349_16945).
- Acetate <=> Acetyl adenylate. ATP + Acetate <=> Diphosphate + Acetyl adenylate (R00316, EC 6.2.1.1). Catalysed by acetyl-CoA synthetase: NV349_17030, NV349_22100.
- Acetyl adenylate <=> Acetyl-CoA. Acetyl adenylate + CoA <=> AMP + Acetyl-CoA (R00236, EC 6.2.1.1). Catalysed by acetyl-CoA synthetase: NV349_17030, NV349_22100.
- Acetyl-CoA => (S)-Malate. (S)-Malate + CoA <=> Acetyl-CoA + H2O + Glyoxylate (R00472, EC 2.3.3.9). Catalysed by malate synthase: aceB (NV349_00640).
- Pyruvate => Oxaloacetate. ATP + Pyruvate + HCO3- <=> ADP + Orthophosphate + Oxaloacetate (R00344, EC 6.4.1.1). Catalysed by pyruvate carboxylase: pyc (NV349_04370).
- Acetate <=> Acetyl-CoA. Succinyl-CoA + Acetate <=> Acetyl-CoA + Succinate (R10343, EC 2.8.3.18). Catalysed by succinyl-CoA:acetate CoA-transferase: NV349_01960.
- Acetyl-CoA => Malonyl-CoA. ATP + Acetyl-CoA + HCO3- <=> ADP + Orthophosphate + Malonyl-CoA (R00742, EC 6.4.1.2). Catalysed by acetyl-CoA carboxylase carboxyl transferase subunit beta: accD (NV349_11230), accD (NV349_16960).
- Acetyl-CoA => alpha-Isopropylmalate. alpha-Isopropylmalate + CoA <=> Acetyl-CoA + 3-Methyl-2-oxobutanoic acid + H2O (R01213, EC 2.3.3.13). Catalysed by 2-isopropylmalate synthase: NV349_21345.
- Oxaloacetate <=> Phosphoenolpyruvate. ATP + Oxaloacetate <=> ADP + Phosphoenolpyruvate + CO2 (R00341, EC 4.1.1.49). Catalysed by phosphoenolpyruvate carboxykinase (ATP): pckA (NV349_17425).
- Phosphoenolpyruvate => Pyruvate. Nucleoside triphosphate + Pyruvate <=> NDP + Phosphoenolpyruvate (R02320, EC 2.7.1.40). Catalysed by pyruvate kinase: pyk.
- (S)-Malate <=> Fumarate. (S)-Malate <=> Fumarate + H2O (R01082, EC 4.2.1.2). Catalysed by fumarate hydratase, class II: fumC (NV349_09115).
- Acetaldehyde <=> Acetyl-CoA. Acetaldehyde + CoA + NAD+ <=> Acetyl-CoA + NADH + H+ (R00228, EC 1.2.1.10). Catalysed by acetaldehyde dehydrogenase (acetylating): NV349_07780.
